A KEGG organism pathway
Organism: Bacillus thuringiensis serovar finitimus YBT-020 (Prokaryotes > Bacteria > Bacilli > Bacillus)
Genes are placed on KEGG's reference pathway by orthology. The organism may not use every step.

## Reaction sequence 1
Step 1: Pyruvate + Thiamin diphosphate => 2-(alpha-Hydroxyethyl)thiamine diphosphate. Pyruvate + Thiamin diphosphate <=> 2-(alpha-Hydroxyethyl)thiamine diphosphate + CO2 (R00014, EC 1.2.4.1). Catalysed by pyruvate dehydrogenase E1 component subunit alpha: YBT020_19525; pyruvate dehydrogenase E1 component subunit beta: YBT020_19520.
Step 2: 2-(alpha-Hydroxyethyl)thiamine diphosphate + Enzyme N6-(lipoyl)lysine <=> [Dihydrolipoyllysine-residue acetyltransferase] S-acetyldihydrolipoyllysine + Thiamin diphosphate (R03270, EC 1.2.4.1). Catalysed by pyruvate dehydrogenase E1 component subunit alpha: YBT020_19525; pyruvate dehydrogenase E1 component subunit beta: YBT020_19520.
Step 3: [Dihydrolipoyllysine-residue acetyltransferase] S-acetyldihydrolipoyllysine => Acetyl-CoA + Enzyme N6-(dihydrolipoyl)lysine. Acetyl-CoA + Enzyme N6-(dihydrolipoyl)lysine <=> CoA + [Dihydrolipoyllysine-residue acetyltransferase] S-acetyldihydrolipoyllysine (R02569, EC 2.3.1.12). Catalysed by pyruvate dehydrogenase E2 component (dihydrolipoyllysine-residue acetyltransferase): YBT020_13845, YBT020_19515.
* Alternative to steps 1-3: Pyruvate => Acetyl-CoA. Pyruvate + CoA + NAD+ <=> Acetyl-CoA + CO2 + NADH + H+ (R00209, EC 1.2.1.104). Catalysed by pyruvate dehydrogenase E1 component subunit alpha: YBT020_19525; pyruvate dehydrogenase E1 component subunit beta: YBT020_19520; dihydrolipoyl dehydrogenase: acoL (YBT020_13840), YBT020_19510, YBT020_20510; pyruvate dehydrogenase E2 component (dihydrolipoyllysine-residue acetyltransferase): YBT020_13845, YBT020_19515.
Step 4: Enzyme N6-(dihydrolipoyl)lysine <=> Enzyme N6-(lipoyl)lysine. Enzyme N6-(dihydrolipoyl)lysine + NAD+ <=> Enzyme N6-(lipoyl)lysine + NADH + H+ (R07618, EC 1.8.1.4). Catalysed by dihydrolipoyl dehydrogenase: acoL, YBT020_19510, YBT020_20510.

## Reaction sequence 2
Step 1: Glycine + Lipoylprotein <=> [Protein]-S8-aminomethyldihydrolipoyllysine + CO2 (R03425, EC 1.4.4.2). Catalysed by glycine cleavage system P protein (glycine dehydrogenase) subunit 1: YBT020_20850; glycine cleavage system P protein (glycine dehydrogenase) subunit 2: YBT020_20845.
Step 2: [Protein]-S8-aminomethyldihydrolipoyllysine + Tetrahydrofolate <=> Dihydrolipoylprotein + 5,10-Methylenetetrahydrofolate + Ammonia (R04125, EC 2.1.2.10). Catalysed by glycine cleavage system T protein (aminomethyltransferase): gcvT (YBT020_20855).
Step 3: Dihydrolipoylprotein <=> Lipoylprotein. Dihydrolipoylprotein + NAD+ <=> Lipoylprotein + NADH + H+ (R03815, EC 1.8.1.4). Catalysed by dihydrolipoyl dehydrogenase: acoL, YBT020_19510, YBT020_20510.
Step 4: From the substrate of step 2: Glycine + Tetrahydrofolate => Ammonia + 5,10-Methylenetetrahydrofolate. Glycine + Tetrahydrofolate + NAD+ <=> 5,10-Methylenetetrahydrofolate + Ammonia + CO2 + NADH + H+ (R01221, EC 1.4.1.27). Catalysed by glycine cleavage system P protein (glycine dehydrogenase) subunit 1: YBT020_20850; glycine cleavage system P protein (glycine dehydrogenase) subunit 2: YBT020_20845; dihydrolipoyl dehydrogenase: acoL, YBT020_19510, YBT020_20510; glycine cleavage system T protein (aminomethyltransferase): gcvT; glycine cleavage system H protein: YBT020_24780.

## Reaction sequence 3
Step 1: Octanoyl-[acp] => [Glycine cleavage system H]-N6-octanoyl-L-lysine. Octanoyl-[acp] + Glycine cleavage system H <=> [Glycine cleavage system H]-N6-octanoyl-L-lysine + Acyl-carrier protein (R12428, EC 2.3.1.181). Catalysed by lipoyl(octanoyl) transferase: YBT020_20765.
Step 2: [Glycine cleavage system H]-N6-octanoyl-L-lysine => Dihydrolipoylprotein. [Glycine cleavage system H]-N6-octanoyl-L-lysine + [Fe-S] cluster scaffold protein carrying a [4Fe-4S]2+ cluster + 2 S-Adenosyl-L-methionine + 2 Reduced [2Fe-2S] ferredoxin + 8 H+ <=> Dihydrolipoylprotein + [Fe-S] cluster scaffold protein + 2 Hydrogen sulfide + 4 Fe2+ + 2 L-Methionine + 2 5'-Deoxyadenosine + 2 Oxidized [2Fe-2S] ferredoxin (R12424, EC 2.8.1.8). Catalysed by lipoyl synthase: YBT020_24680.
Step 3: Dihydrolipoylprotein => Enzyme N6-(dihydrolipoyl)lysine. Dihydrolipoylprotein + Lipoyl-carrier protein E2 <=> Glycine cleavage system H + Enzyme N6-(dihydrolipoyl)lysine (R12432, EC 2.3.1.204). Catalysed by lipoyl-[GcvH]:protein N-lipoyltransferase: YBT020_26860.

## Further reactions
* [Lipoyl-carrier protein E2]-N6-octanoyl-L-lysine => Enzyme N6-(dihydrolipoyl)lysine. [Lipoyl-carrier protein E2]-N6-octanoyl-L-lysine + [Fe-S] cluster scaffold protein carrying a [4Fe-4S]2+ cluster + 2 S-Adenosyl-L-methionine + 2 Reduced [2Fe-2S] ferredoxin + 8 H+ <=> Enzyme N6-(dihydrolipoyl)lysine + [Fe-S] cluster scaffold protein + 2 Hydrogen sulfide + 4 Fe2+ + 2 L-Methionine + 2 5'-Deoxyadenosine + 2 Oxidized [2Fe-2S] ferredoxin (R12423, EC 2.8.1.8). Catalysed by lipoyl synthase: YBT020_24680.
* Links Enzyme N6-(dihydrolipoyl)lysine + 2-Methylpropanoyl-CoA and [Dihydrolipoyllysine-residue (2-methylpropanoyl)transferase] S-(2-methylpropanoyl)dihydrolipoyllysine. 2-Methylpropanoyl-CoA + Enzyme N6-(dihydrolipoyl)lysine <=> CoA + [Dihydrolipoyllysine-residue (2-methylpropanoyl)transferase] S-(2-methylpropanoyl)dihydrolipoyllysine (R02662, EC 2.3.1.168). Catalysed by 2-oxoisovalerate dehydrogenase E2 component (dihydrolipoyl transacylase): YBT020_20495.
* Links Enzyme N6-(dihydrolipoyl)lysine + (S)-2-Methylbutanoyl-CoA and [Dihydrolipoyllysine-residue (2-methylpropanoyl)transferase] S-(2-methylbutanoyl)dihydrolipoyllysine. (S)-2-Methylbutanoyl-CoA + Enzyme N6-(dihydrolipoyl)lysine <=> CoA + [Dihydrolipoyllysine-residue (2-methylpropanoyl)transferase] S-(2-methylbutanoyl)dihydrolipoyllysine (R03174, EC 2.3.1.168). Catalysed by 2-oxoisovalerate dehydrogenase E2 component (dihydrolipoyl transacylase): YBT020_20495.
* Links Enzyme N6-(dihydrolipoyl)lysine + 3-Methylbutanoyl-CoA and [Dihydrolipoyllysine-residue (2-methylpropanoyl)transferase] S-(3-methylbutanoyl)dihydrolipoyllysine. 3-Methylbutanoyl-CoA + Enzyme N6-(dihydrolipoyl)lysine <=> CoA + [Dihydrolipoyllysine-residue (2-methylpropanoyl)transferase] S-(3-methylbutanoyl)dihydrolipoyllysine (R04097, EC 2.3.1.168). Catalysed by 2-oxoisovalerate dehydrogenase E2 component (dihydrolipoyl transacylase): YBT020_20495.
* 2-Oxoglutarate + Thiamin diphosphate => 3-Carboxy-1-hydroxypropyl-ThPP. 2-Oxoglutarate + Thiamin diphosphate <=> 3-Carboxy-1-hydroxypropyl-ThPP + CO2 (R00621, EC 1.2.4.2). Catalysed by 2-oxoglutarate dehydrogenase E1 component: sucA (YBT020_06950).
* 3-Carboxy-1-hydroxypropyl-ThPP + Enzyme N6-(lipoyl)lysine <=> [Dihydrolipoyllysine-residue succinyltransferase] S-succinyldihydrolipoyllysine + Thiamin diphosphate (R03316, EC 1.2.4.2). Catalysed by 2-oxoglutarate dehydrogenase E1 component: sucA.
* Links Thiamin diphosphate + 3-Methyl-2-oxobutanoic acid and 2-Methyl-1-hydroxypropyl-ThPP. 3-Methyl-2-oxobutanoic acid + Thiamin diphosphate <=> 2-Methyl-1-hydroxypropyl-ThPP + CO2 (R07599, EC 1.2.4.4). Catalysed by 2-oxoisovalerate dehydrogenase E1 component subunit alpha: YBT020_20505; 2-oxoisovalerate dehydrogenase E1 component subunit beta: YBT020_20500.
* Links 2-Methyl-1-hydroxypropyl-ThPP + Enzyme N6-(lipoyl)lysine and Thiamin diphosphate + [Dihydrolipoyllysine-residue (2-methylpropanoyl)transferase] S-(2-methylpropanoyl)dihydrolipoyllysine. 2-Methyl-1-hydroxypropyl-ThPP + Enzyme N6-(lipoyl)lysine <=> [Dihydrolipoyllysine-residue (2-methylpropanoyl)transferase] S-(2-methylpropanoyl)dihydrolipoyllysine + Thiamin diphosphate (R07600, EC 1.2.4.4). Catalysed by 2-oxoisovalerate dehydrogenase E1 component subunit alpha: YBT020_20505; 2-oxoisovalerate dehydrogenase E1 component subunit beta: YBT020_20500.
* Links Thiamin diphosphate + 4-Methyl-2-oxopentanoate and 3-Methyl-1-hydroxybutyl-ThPP. 4-Methyl-2-oxopentanoate + Thiamin diphosphate <=> 3-Methyl-1-hydroxybutyl-ThPP + CO2 (R07601, EC 1.2.4.4). Catalysed by 2-oxoisovalerate dehydrogenase E1 component subunit alpha: YBT020_20505; 2-oxoisovalerate dehydrogenase E1 component subunit beta: YBT020_20500.
* Links 3-Methyl-1-hydroxybutyl-ThPP + Enzyme N6-(lipoyl)lysine and Thiamin diphosphate + [Dihydrolipoyllysine-residue (2-methylpropanoyl)transferase] S-(3-methylbutanoyl)dihydrolipoyllysine. 3-Methyl-1-hydroxybutyl-ThPP + Enzyme N6-(lipoyl)lysine <=> [Dihydrolipoyllysine-residue (2-methylpropanoyl)transferase] S-(3-methylbutanoyl)dihydrolipoyllysine + Thiamin diphosphate (R07602, EC 1.2.4.4). Catalysed by 2-oxoisovalerate dehydrogenase E1 component subunit alpha: YBT020_20505; 2-oxoisovalerate dehydrogenase E1 component subunit beta: YBT020_20500.
* Links Thiamin diphosphate + (S)-3-Methyl-2-oxopentanoic acid and 2-Methyl-1-hydroxybutyl-ThPP. (S)-3-Methyl-2-oxopentanoic acid + Thiamin diphosphate <=> 2-Methyl-1-hydroxybutyl-ThPP + CO2 (R07603, EC 1.2.4.4). Catalysed by 2-oxoisovalerate dehydrogenase E1 component subunit alpha: YBT020_20505; 2-oxoisovalerate dehydrogenase E1 component subunit beta: YBT020_20500.
* Links 2-Methyl-1-hydroxybutyl-ThPP + Enzyme N6-(lipoyl)lysine and Thiamin diphosphate + [Dihydrolipoyllysine-residue (2-methylpropanoyl)transferase] S-(2-methylbutanoyl)dihydrolipoyllysine. 2-Methyl-1-hydroxybutyl-ThPP + Enzyme N6-(lipoyl)lysine <=> [Dihydrolipoyllysine-residue (2-methylpropanoyl)transferase] S-(2-methylbutanoyl)dihydrolipoyllysine + Thiamin diphosphate (R07604, EC 1.2.4.4). Catalysed by 2-oxoisovalerate dehydrogenase E1 component subunit alpha: YBT020_20505; 2-oxoisovalerate dehydrogenase E1 component subunit beta: YBT020_20500.
* [Dihydrolipoyllysine-residue succinyltransferase] S-glutaryldihydrolipoyllysine => Enzyme N6-(dihydrolipoyl)lysine + Glutaryl-CoA. Glutaryl-CoA + Enzyme N6-(dihydrolipoyl)lysine <=> CoA + [Dihydrolipoyllysine-residue succinyltransferase] S-glutaryldihydrolipoyllysine (R02571, EC 2.3.1.61). Catalysed by 2-oxoglutarate dehydrogenase E2 component (dihydrolipoamide succinyltransferase): YBT020_06945.
* [Dihydrolipoyllysine-residue succinyltransferase] S-succinyldihydrolipoyllysine => Succinyl-CoA + Enzyme N6-(dihydrolipoyl)lysine. Succinyl-CoA + Enzyme N6-(dihydrolipoyl)lysine <=> CoA + [Dihydrolipoyllysine-residue succinyltransferase] S-succinyldihydrolipoyllysine (R02570, EC 2.3.1.61). Catalysed by 2-oxoglutarate dehydrogenase E2 component (dihydrolipoamide succinyltransferase): YBT020_06945.
* (R)-Lipoate => Lipoyl-AMP. ATP + (R)-Lipoate <=> Diphosphate + Lipoyl-AMP (R07770, EC 6.3.1.20). Catalysed by lipoate---protein ligase: YBT020_06145.
* Octanoic acid => [Lipoyl-carrier protein E2]-N6-octanoyl-L-lysine. ATP + Octanoic acid + Lipoyl-carrier protein E2 <=> [Lipoyl-carrier protein E2]-N6-octanoyl-L-lysine + AMP + Diphosphate (R12429, EC 6.3.1.20). Catalysed by lipoate---protein ligase: YBT020_06145.
* (R)-Lipoate => Lipoylprotein. ATP + (R)-Lipoate + Glycine cleavage system H <=> Lipoylprotein + AMP + Diphosphate (R12433, EC 6.3.1.20). Catalysed by lipoate---protein ligase: YBT020_06145.
* Dihydrolipoate => Dihydrolipoyl-AMP. ATP + Dihydrolipoate <=> Dihydrolipoyl-AMP + Diphosphate (R12434). Catalysed by lipoate---protein ligase: YBT020_06145.
* (R)-Lipoate => Enzyme N6-(lipoyl)lysine. ATP + (R)-Lipoate + Lipoyl-carrier protein E2 <=> Enzyme N6-(lipoyl)lysine + AMP + Diphosphate (R12449, EC 6.3.1.20). Catalysed by lipoate---protein ligase: YBT020_06145.

## Compounds on the reference map, across all species
CO2; Ammonia; Pyruvate; Acetyl-CoA; 2-Oxoglutarate; Glycine; Thiamin diphosphate; Succinyl-CoA; Tetrahydrofolate; 3-Methyl-2-oxobutanoic acid; 5,10-Methylenetetrahydrofolate; 4-Methyl-2-oxopentanoate; 2-Oxoadipate; Glutaryl-CoA; 2-Methylpropanoyl-CoA; (S)-3-Methyl-2-oxopentanoic acid; [Protein]-S8-aminomethyldihydrolipoyllysine; Octanoyl-CoA; Lipoylprotein; Dihydrolipoate; 3-Methylbutanoyl-CoA; Dihydrolipoylprotein; 2-(alpha-Hydroxyethyl)thiamine diphosphate; 3-Carboxy-1-hydroxypropyl-ThPP; Octanoyl-[acp]; [Dihydrolipoyllysine-residue succinyltransferase] S-glutaryldihydrolipoyllysine; Octanoic acid; Enzyme N6-(lipoyl)lysine; Enzyme N6-(dihydrolipoyl)lysine; 3-Methyl-1-hydroxybutyl-ThPP; [Dihydrolipoyllysine-residue (2-methylpropanoyl)transferase] S-(3-methylbutanoyl)dihydrolipoyllysine; 2-Methyl-1-hydroxypropyl-ThPP; [Dihydrolipoyllysine-residue (2-methylpropanoyl)transferase] S-(2-methylpropanoyl)dihydrolipoyllysine; 2-Methyl-1-hydroxybutyl-ThPP; [Dihydrolipoyllysine-residue (2-methylpropanoyl)transferase] S-(2-methylbutanoyl)dihydrolipoyllysine; (S)-2-Methylbutanoyl-CoA; Lipoyl-AMP; (R)-Lipoate; [Dihydrolipoyllysine-residue succinyltransferase] S-succinyldihydrolipoyllysine; [Dihydrolipoyllysine-residue acetyltransferase] S-acetyldihydrolipoyllysine; [Glycine cleavage system H]-N6-octanoyl-L-lysine; [Lipoyl-carrier protein E2]-N6-octanoyl-L-lysine; Dihydrolipoyl-AMP; 4-Carboxy-1-hydroxybutyryl-ThPP

Name of this pathway: Lipoic acid metabolism - Bacillus thuringiensis serovar finitimus YBT-020
KEGG pathway btf00785
Class: Metabolism > Metabolism of cofactors and vitamins

## Modules complete in this genome
* Glycine cleavage system (M00621)
* Pyruvate oxidation, pyruvate => acetyl-CoA (M00307)
* Lipoic acid biosynthesis, animals and bacteria, octanoyl-ACP => dihydrolipoyl-H => dihydrolipoyl-E2 (M00883)

## Related pathways
* Citrate cycle (TCA cycle); Fatty acid biosynthesis; Glycine, serine and threonine metabolism; Valine, leucine and isoleucine degradation; Lysine degradation; Pyruvate metabolism
